One subsystem of draft (petemeng/metagenomics-best-practices), a genome-scale metabolic model of an organism or community that the file does not name: 6 reactions and 6 genes.
The model file names no subsystems; reactions are grouped by the subsystem or pathway that their identifiers have in BiGG, VMH, KEGG or MetaCyc, so a group may be only a fragment of its pathway.

1. Glucosamine-1-phosphate N-acetyltransferase, EC 2.3.1.157, 2.3.1.4
   Acetyl-CoA + D-Glucosamine 1-phosphate -> N-Acetyl-D-glucosamine 1-phosphate + CoA + H+  (cytosol)
   Genes: SGB_010__k141_13350_9
   MetaNetX MNXR99841

2. UDP-N-acetylglucosamine diphosphorylase, EC 2.7.7.23
   N-Acetyl-D-glucosamine 1-phosphate + H+ + UTP -> Diphosphate + UDP-N-acetyl-D-glucosamine  (cytosol)
   Genes: SGB_010__k141_13350_9
   MetaNetX MNXR105033

3. UTP-glucose-1-phosphate uridylyltransferase (irreversible), EC 2.7.7.64, 2.7.7.9
   D-Glucose 1-phosphate + H+ + UTP -> Diphosphate + UDPglucose  (cytosol)
   Genes: SGB_010__k141_47178_16
   Rhea 19889, 19890; KEGG R00289; MetaNetX MNXR143121

4. Glutamine-fructose-6-phosphate transaminase, EC 2.6.1.16
   D-Fructose 6-phosphate + L-Glutamine -> D-Glucosamine 6-phosphate + L-Glutamate  (cytosol)
   Genes: SGB_010__k141_30990_21
   MetaNetX MNXR100107

5. Phosphoglucosamine mutase, EC 5.4.2.10
   D-Glucosamine 1-phosphate <-> D-Glucosamine 6-phosphate  (cytosol)
   Genes: SGB_010__k141_13350_10 or SGB_010__k141_7626_91
   Rhea 23424, 23425; KEGG R02060; MetaNetX MNXR102526

6. Myo-inositol 1-phosphatase, EC 3.1.3.25
   H2O + 1D-myo-Inositol 1-phosphate -> Myo-Inositol + Phosphate  (cytosol)
   Genes: SGB_010__k141_36649_13
   Rhea 27670, 27671; KEGG R01185; MetaNetX MNXR101570

Subsystem: Cell Envelope Biosynthesis